Cardiolipin Biosynthesis CL(i-13:0/14:0/19:0/19:0) (SMP0677146)

Organism: Rattus norvegicus
Category: Metabolite Pathway / Metabolic
Propagated by homology from SMP0231390

Description
Cardiolipin (CL) is an important component of the inner mitochondrial membrane where it constitutes about 20% of the total lipid composition. It is essential for the optimal function of numerous enzymes that are involved in mitochondrial energy metabolism (Wikipedia). Cardiolipin biosynthesis occurs mainly in the mitochondria, but there also exists an alternative synthesis route for CDP-diacylglycerol that takes place in the endoplasmic reticulum. This second route may supplement this pathway. All membrane-localized enzymes are coloured dark green in the image. First, dihydroxyacetone phosphate (or glycerone phosphate) from glycolysis is used by the cytosolic enzyme glycerol-3-phosphate dehydrogenase [NAD(+)] to synthesize sn-glycerol 3-phosphate. Second, the mitochondrial outer membrane enzyme glycerol-3-phosphate acyltransferase esterifies an acyl-group to the sn-1 position of sn-glycerol 3-phosphate to form 1-acyl-sn-glycerol 3-phosphate (lysophosphatidic acid or LPA). Third, the enzyme 1-acyl-sn-glycerol-3-phosphate acyltransferase converts LPA into phosphatidic acid (PA or 1,2-diacyl-sn-glycerol 3-phosphate) by esterifying an acyl-group to the sn-2 position of the glycerol backbone. PA is then transferred to the inner mitochondrial membrane to continue cardiolipin synthesis. Fourth, magnesium-dependent phosphatidate cytidylyltransferase catalyzes the conversion of PA into CDP-diacylglycerol. Fifth, CDP-diacylglycerol--glycerol-3-phosphate 3-phosphatidyltransferase synthesizes phosphatidylglycerophosphate (PGP). Sixth, phosphatidylglycerophosphatase and protein-tyrosine phosphatase dephosphorylates PGP to form phosphatidylglycerol (PG). Last, cardiolipin synthase catalyzes the synthesis of cardiolipin by transferring a phosphatidyl group from a second CDP-diacylglycerol to PG. It requires a divalent metal cation cofactor.

References
PMID 15057822, PMID 22673903, PMID 15489334, PMID 15632090